One subsystem of GCF_964240785.1 (pascalaldo/bigg_models_data), a genome-scale metabolic model of an organism or community that the file does not name: 9 reactions and 16 genes.
The model file names no subsystems; reactions are grouped by the subsystem or pathway that their identifiers have in BiGG, VMH, KEGG or MetaCyc, so a group may be only a fragment of its pathway.

1. Alanine racemase, EC 5.1.1.1
   L-Alanine <-> D-Alanine  (cytosol)
   Genes: CLOINNGCF_964240785_02085 or CLOINNGCF_964240785_02530 or CLOINNGCF_964240785_06270 or CLOINNGCF_964240785_14890

2. L-alanine transaminase, EC 2.6.1.2
   2-Oxoglutarate + L-Alanine <-> L-Glutamate + Pyruvate  (cytosol)
   Genes: CLOINNGCF_964240785_04145 or CLOINNGCF_964240785_13740

3. Aspartate transaminase, EC 2.6.1.1
   2-Oxoglutarate + L-Aspartate <-> L-Glutamate + Oxaloacetate  (cytosol)
   Genes: CLOINNGCF_964240785_02235 or CLOINNGCF_964240785_11395

4. E L-alanine-alpha-keto acid aminotransferase, EC 2.6.1.12
   L-Alanine + Oxaloacetate <-> L-Aspartate + Pyruvate  (cytosol)
   Genes: CLOINNGCF_964240785_05785

5. Asparagine synthase (glutamine-hydrolysing), EC 6.3.5.4
   L-Aspartate + ATP + L-Glutamine + H2O -> AMP + L-Asparagine + L-Glutamate + H+ + Diphosphate  (cytosol)
   Genes: CLOINNGCF_964240785_11010 or CLOINNGCF_964240785_12360 or CLOINNGCF_964240785_13075

6. L-asparaginase, EC 3.5.1.1, 3.5.1.38, 3.5.5.4
   L-Asparagine + H2O -> L-Aspartate + Ammonium  (cytosol)
   Genes: CLOINNGCF_964240785_05505 or CLOINNGCF_964240785_12360

7. Asparagine synthetase, EC 6.3.1.1, 6.3.5.4
   L-Aspartate + ATP + Ammonium -> AMP + L-Asparagine + H+ + Diphosphate  (cytosol)
   Genes: CLOINNGCF_964240785_09080

8. Aspartate racemase, EC 5.1.1.13
   D-Aspartate <-> L-Aspartate  (cytosol)
   Genes: CLOINNGCF_964240785_07800

9. L-aspartase, EC 4.3.1.1
   L-Aspartate -> Fumarate + Ammonium  (cytosol)
   Genes: CLOINNGCF_964240785_11065

Genes: CLOINNGCF_964240785_02085, CLOINNGCF_964240785_02530, CLOINNGCF_964240785_06270, CLOINNGCF_964240785_14890, CLOINNGCF_964240785_04145, CLOINNGCF_964240785_13740, CLOINNGCF_964240785_05505, CLOINNGCF_964240785_12360, CLOINNGCF_964240785_11010, CLOINNGCF_964240785_13075, CLOINNGCF_964240785_09080, CLOINNGCF_964240785_07800, CLOINNGCF_964240785_11065, CLOINNGCF_964240785_02235, CLOINNGCF_964240785_11395, CLOINNGCF_964240785_05785

Subsystem: Alanine and Aspartate Metabolism